Oscillatoria-nigro-viridis (paromita98/RECONSTRUCTION-OF-GENOME-SCALE-METABOLIC-MODEL): 3-hydroxypropanoate/4-hydroxybutanate cycle
Organism: an organism or community that the file does not name
8 reactions and 11 genes.

1. carbonate hydro-lyase (carbon-dioxide-forming), EC 4.2.1.1
   H+ + H2CO3 ⇌ H2O + CO2  (cytosol)
   Genes: NC_019729_1_1743752_1743180 and NC_019729_1_3736891_3736403 and NC_019729_1_3737585_3737004 and NC_019729_1_3982766_3983947 and NC_019729_1_6097264_6098760

2. 3-oxopropanoate:NADP+ oxidoreductase (CoA-malonylating), EC 1.2.1.18
   NADP + CoA + 3-Oxopropanoate ⇌ H+ + NADPH + Malonyl-CoA  (cytosol)

3. 3-Hydroxypropionyl-CoA hydro-lyase, EC 4.2.1.116
   3-Hydroxypropanoyl-CoA ⇌ H2O + Acrylyl-CoA  (cytosol)

4. Acetyl-CoA carbon-dioxide ligase, EC 2.1.3.15
   Acetyl-CoA + carboxybiotin → Malonyl-CoA + BIOT  (cytosol)
   Genes: NC_019729_1_1097967_1098917 and NC_019729_1_5779036_5778188

5. succinate-semialdehyde:NADP+ oxidoreductase (CoA-acylating), EC 1.2.1.76
   H+ + NADPH + Succinyl-CoA ⇌ NADP + CoA + 4-Oxobutanoate  (cytosol)
   Genes: NC_019729_1_6436876_6439458

6. 3-hydroxypropionate:NADP+ oxidoreductase, EC 1.1.1.298
   H+ + NADPH + 3-Oxopropanoate → NADP + Hydracrylic acid  (cytosol)
   Genes: NC_019729_1_4777165_4777923

7. biotin-carboxyl-carrier-protein:carbon-dioxide ligase (ADP-forming), EC 6.3.4.14
   ATP + H2CO3 + Holo-[carboxylase] → Phosphate + H+ + ADP + Carboxybiotin-carboxyl-carrier protein  (cytosol)
   Genes: NC_019729_1_1901165_1904761 or NC_019729_1_3893340_3894686

8. Acetyl-CoA:carbon-dioxide ligase (ADP-forming), EC 2.1.3.15
   Acetyl-CoA + Carboxybiotin-carboxyl-carrier protein → Malonyl-CoA + Holo-[carboxylase]  (cytosol)
   Genes: NC_019729_1_1097967_1098917 and NC_019729_1_5779036_5778188

Genes: NC_019729_1_1743752_1743180, NC_019729_1_3736891_3736403, NC_019729_1_3737585_3737004, NC_019729_1_3982766_3983947, NC_019729_1_6097264_6098760, NC_019729_1_1097967_1098917, NC_019729_1_5779036_5778188, NC_019729_1_1901165_1904761, NC_019729_1_3893340_3894686, NC_019729_1_6436876_6439458, NC_019729_1_4777165_4777923